GCF_001425355 (apachecolab/GEM-Generation-Pipeline): Starch and sucrose metabolism
Organism: an organism or community that the file does not name
5 reactions and 6 genes.
The model file names no subsystems; reactions are grouped by the subsystem or pathway that their identifiers have in BiGG, VMH, KEGG or MetaCyc, so a group may be only a fragment of its pathway.

1. Beta-glucosidase, EC 3.2.1.21, 3.2.1.74
   Cellobiose + H2O <-> 2 D-Glucose  (cytosol)
   Genes: WP_055979349.1 or WP_055987838.1

2. Maltose 6  phosphate glucosidase, EC 3.2.1.122
   H2O + Maltose 6'-phosphate <-> D-Glucose 6-phosphate + D-Glucose  (cytosol)

3. Alpha glucosidase, EC 3.2.1.20
   H2O + Maltose -> 2 D-Glucose  (cytosol)
   Genes: WP_055988064.1 or WP_055988427.1

4. MNXR86162
   Maltose + Phosphate -> H2O + Maltose 6'-phosphate  (cytosol)
   Genes: WP_055987559.1

5. PGMT_2
   Beta D Glucose 1 phosphate -> D-Glucose 6-phosphate  (cytosol)
   Genes: WP_055984790.1

Genes: WP_055979349.1, WP_055987838.1, WP_055988064.1, WP_055988427.1, WP_055987559.1, WP_055984790.1